Chloroalkane and chloroalkene degradation in Thermosipho africanus (strain TCF52B)
Subsystem of Path2Models BMID000000140764, a genome-scale metabolic model of Thermosipho africanus (strain TCF52B). It holds 1 reaction and 1 gene.
The model assigns no subsystems; reactions are grouped by the KEGG pathway of their KEGG reaction, so a group may be only a fragment of its pathway. Arrows are two-way because the pipeline did not curate directions.

1. R05351 (MNXR16035_i), EC 1.1.1.-
   H(+) + NADH(2-) + acetyl-CoA(4-) <-> CoA + oxirane + NAD(+)  (intracellular)
   Genes: THA_928